Tryptophan metabolism in Pseudoramibacter alactolyticus ATCC 23263
Subsystem of 887929.3 (emmamglass/ProbioticsAndWomensHealth), a genome-scale metabolic model of Pseudoramibacter alactolyticus ATCC 23263. It holds 7 reactions and 6 genes.
The model file names no subsystems; reactions are grouped by the subsystem or pathway that their identifiers have in BiGG, VMH, KEGG or MetaCyc, so a group may be only a fragment of its pathway.
The model names genes by KEGG entries, such as lagg:B0E33_10030. These are probably homologs, not this organism's own genes.

1. Indole Acetamide Hydrolase (rxn38702_c), EC 3.5.1.4
   Indole-3-acetamide + H2O => Indoleacetate + NH3  (cytosol)
   Genes: lagg:B0E33_10030 or vei:Veis_0353

2. Indole-3-acetaldehyde:NAD+ oxidoreductase (rxn31901_c), EC 1.2.1.3
   Indoleacetaldehyde + H2O + NAD <=> NADH + 2 H+ + Indoleacetate  (cytosol)
   Genes: ibu:IB211_02280

3. Arylformamidase (rxn34212_c), EC 3.5.1.9
   N-Formylkynurenine + H2O <=> L-Kynurenine + Formate + H+  (cytosol)
   Genes: ehl:EHLA_1681 or elim:B2M23_14780

4. Aryl-formylamine amidohydrolase (rxn03362_c), EC 3.5.1.9
   5-Hydroxy-N-formylkynurenine + H2O <=> 5-Hydroxykynurenine + Formate + H+  (cytosol)
   Genes: ehl:EHLA_1681 or elim:B2M23_14780

5. N-Formylanthranilate amidohydrolase (rxn00729_c), EC 3.5.1.9
   Formylanthranilate + H2O <=> Formate + H+ + Anthranilate  (cytosol)
   Genes: ehl:EHLA_1681 or elim:B2M23_14780

6. 2-Aminomuconate Aminohydrolase (rxn02743_c), EC 3.5.99.5
   o-Aminomuconate + H2O => 4-Oxalocrotonate + NH3  (cytosol)
   Genes: pmex:H4W19_03330

7. 5-Hydroxyindoleacetaldehyde:NAD+ oxidoreductase (rxn33432_c), EC 1.2.1.3
   5-Hydroxyindoleacetaldehyde + H2O + NAD <=> 5-Hydroxyindoleacetate + NADH + 2 H+  (cytosol)
   Genes: ibu:IB211_02280

Genes: lagg:B0E33_10030, vei:Veis_0353, ehl:EHLA_1681, elim:B2M23_14780, pmex:H4W19_03330, ibu:IB211_02280